Reactions with no subsystem in an organism or community that the file does not name
Subsystem of model_Bpertussis (BioSystemsUM/merlinv4_paper), a genome-scale metabolic model of an organism or community that the file does not name. It holds 5 reactions and 7 genes.

reaction | equation | compartment | EC | gene rule | PMID
DSBDR: dsbdox_c + trdrd_c → dsbdrd_c + trdox_c | Reduced thioredoxin + Fused thiol:disulfide interchange protein (oxidized) => Oxidized thioredoxin + Fused thiol:disulfide interchange protein (reduced) | cytosol | - | BP1263 and BP1713 and BP3646 | -
GRXR: grxox_c + 2.0 gthrd_c → grxrd_c + gthox_c | Glutaredoxin (oxidized) + 2 Reduced glutathione => Oxidized glutathione + Glutaredoxin (reduced) | cytosol | 1.8.4.2 | BP0680 or BP0605 | -
DSBCGT: dsbcox_p + 2.0 gthrd_p → dsbcrd_p + gthox_p | 2 Reduced glutathione + Protein disulfide isomerase II (oxidized) => Protein disulfide isomerase II (reduced) + Oxidized glutathione | periplasm | - | BP3270 | -
SPODMpp: 2.0 h_p + 2.0 o2s_p ⇌ h2o2_p + o2_p | 2 H+ + 2 Superoxide anion => O2 + Hydrogen peroxide | periplasm | 1.15.1.1 | BP2067 | - Closed in the default model.
NADHPO: h_c + h2o2_c + nadh_c → 2.0 h2o_c + nad_c | H+ + Hydrogen peroxide + NADH => NAD+ + 2 H2O | cytosol | 1.11.1.1 | - | -

Genes: BP1263, BP1713, BP3646, BP0680, BP0605, BP3270, BP2067